Path2Models BMID000000140794: Butanoate metabolism
Organism: Thermotoga naphthophila (strain ATCC BAA-489 / DSM 13996 / JCM 10882 / RKU-10)
9 reactions and 22 genes.
The model assigns no subsystems; reactions are grouped by the KEGG pathway of their KEGG reaction, so a group may be only a fragment of its pathway. Arrows are two-way because the pipeline did not curate directions.

reaction | equation | compartment | EC | gene rule | PMID
ATP:butanoate 1-phosphotransferase | ATP + butyrate ⇌ butanoyl phosphate(2-) + ADP | intracellular | 2.7.2.7 | Tnap_1059 or Tnap_1061 or MetaCyc_GC5O_1093_MONOMER or MetaCyc_GC5O_1095_MONOMER | -
butanoyl-CoA:phosphate butanoyltransferase | CoA + butanoyl phosphate(2-) ⇌ butanoyl-CoA + phosphate | intracellular | 2.3.1.19 | Tnap_1060 or Tnap_1635 or MetaCyc_GC5O_1094_MONOMER | -
butanal:NADP+ oxidoreductase (CoA-acylating) | H(+) + butanoyl-CoA + NADPH ⇌ butanal + CoA + NADP(+) | intracellular | 1.2.1.10, 1.2.1.57 | - | -
R03544 | H(+) + NADH(2-) + butanal ⇌ butan-1-ol + NAD(+) | intracellular | 1.1.1.- | Tnap_0107 | -
R03545 | H(+) + butanal + NADPH ⇌ butan-1-ol + NADP(+) | intracellular | 1.1.1.- | Tnap_0107 | -
Glutaconyl-1-CoA carboxy-lyase | H(+) + trans-glutaconyl-CoA ⇌ CO(2) + crotonoyl-CoA(4-) | intracellular | 1.3.8.6, 4.1.1.70 | MetaCyc_GC5O_47_MONOMER | -
pyruvate:ferredoxin 2-oxidoreductase (CoA-acetylating) | H(+) + CO(2) + reduced ferredoxin + acetyl-CoA(4-) ⇌ CoA + oxidized ferredoxin + pyruvate | intracellular | 1.2.7.-, 1.2.7.1 | Tnap_0646 or Tnap_0647 or Tnap_0648 or Tnap_0649 or Tnap_0180 or MetaCyc_GC5O_201_MONOMER or MetaCyc_GC5O_662_MONOMER or MetaCyc_GC5O_663_MONOMER or MetaCyc_GC5O_1088_MONOMER or MetaCyc_GC5O_1654_MONOMER | -
pyruvate:pyruvate acetaldehydetransferase (decarboxylating) | H(+) + 2 pyruvate ⇌ CO(2) + 2-acetyllactate | intracellular | 2.2.1.6, 4.1.3.18 | Tnap_0328 or Tnap_0329 or MetaCyc_GC5O_342_MONOMER | -
Acetyl-CoA:formate C-acetyltransferase | CoA + pyruvate ⇌ acetyl-CoA(4-) + formate | intracellular | 1.97.1.4, 2.3.1.54 | Tnap_0180 or Tnap_0646 or Tnap_0647 or Tnap_0648 or Tnap_0649 | -